One subsystem of 37915.26 (emmamglass/ProbioticsAndWomensHealth), a genome-scale metabolic model of Dietzia maris: 5 reactions and 13 genes.
The model file names no subsystems; reactions are grouped by the subsystem or pathway that their identifiers have in BiGG, VMH, KEGG or MetaCyc, so a group may be only a fragment of its pathway.
Gene identifiers with a prefix, such as csan:E3227_01710, appear to be sequence matches in KEGG and can belong to other species.

reaction | equation | compartment | EC | gene rule | PMID
4-epimerase | UDP-glucose ⇌ UDP-galactose | cytosol | 5.1.3.2 | csan:E3227_01710 or dit:C3V38_08750 or kfl:Kfla_2495 or dit:C3V38_13205 or dit:C3V38_03125 or muz:H4N58_13340 or cai:Caci_0994 or dlu:A6035_12295 | -
UDPglucose:alpha-D-galactose-1-phosphate uridylyltransferase | D-Galactose 1-phosphate + UDP-glucose ⇌ Glucose-1-phosphate + UDP-galactose | cytosol | 2.7.7.12 | psl:Psta_3211 | -
UDP-D-galactopyranose furanomutase | UDP-galactose ⇌ UDP-D-galacto-1,4-furanose | cytosol | 5.4.99.9 | dlu:A6035_01790 | -
Sucrose Alpha-Glucohydrolase | Sucrose + H2O ⇌ D-Fructose + ALPHA-D-GLUCOSE | cytosol | 3.2.1.10, 3.2.1.20, 3.2.1.26 | dlu:A6035_05490 or dco:SAMEA4475696_1400 | -
ATP:D-tagatose-6-phosphate 1-phosphotransferase | D-Tagatose 6-phosphate + ATP ⇌ D-Tagatose 1,6-biphosphate + ADP + H+ | cytosol | 2.7.1.11, 2.7.1.144, 2.7.1.56 | dlu:A6035_09230 | -

Subsystem: Galactose metabolism